Pathway: Nucleotide metabolism - Mycolicibacillus parakoreensis
KEGG pathway mpak01232
Organism: Mycolicibacillus parakoreensis (Prokaryotes > Bacteria > Actinomycetota > Mycolicibacillus)
Genes are placed on KEGG's reference pathway by orthology. The organism may not use every step.
Only part of this genome's gene assignments is listed here.
Class: Pathway map

Deoxyribonucleotide biosynthesis, ADP/GDP/CDP/UDP => dATP/dGTP/dCTP/dUTP (module M00053, complete in this genome)
Step 1: ADP => dADP. dADP + Thioredoxin disulfide + H2O <=> Thioredoxin + ADP (R02017, EC 1.17.4.1). Catalysed by ribonucleoside-diphosphate reductase alpha chain: nrdE (MIU77_13050), MIU77_17595; ribonucleoside-diphosphate reductase beta chain: nrdF (MIU77_03460), nrdF (MIU77_13000), MIU77_17695.
Step 2: dADP <=> dATP. ATP + dADP <=> ADP + dATP (R01137, EC 2.7.4.6). Catalysed by nucleoside-diphosphate kinase: ndk (MIU77_05895).
Step 3: New starting compound: GDP => dGDP. dGDP + Thioredoxin disulfide + H2O <=> GDP + Thioredoxin (R02019, EC 1.17.4.1). Catalysed by ribonucleoside-diphosphate reductase alpha chain: nrdE, MIU77_17595; ribonucleoside-diphosphate reductase beta chain: nrdF, MIU77_17695.
Step 4: dGDP <=> dGTP. ATP + dGDP <=> ADP + dGTP (R01857, EC 2.7.4.6). Catalysed by nucleoside-diphosphate kinase: ndk.
Step 5: New starting compound: CDP => dCDP. dCDP + Thioredoxin disulfide + H2O <=> Thioredoxin + CDP (R02024, EC 1.17.4.1). Catalysed by ribonucleoside-diphosphate reductase alpha chain: nrdE, MIU77_17595; ribonucleoside-diphosphate reductase beta chain: nrdF, MIU77_17695.
Step 6: dCDP <=> dCTP. ATP + dCDP <=> ADP + dCTP (R02326, EC 2.7.4.6). Catalysed by nucleoside-diphosphate kinase: ndk.
Step 7: New starting compound: UDP <=> dUDP. dUDP + Thioredoxin disulfide + H2O <=> Thioredoxin + UDP (R02018, EC 1.17.4.1). Catalysed by ribonucleoside-diphosphate reductase alpha chain: nrdE, MIU77_17595; ribonucleoside-diphosphate reductase beta chain: nrdF, MIU77_17695.
Step 8: dUDP <=> dUTP. ATP + dUDP <=> ADP + dUTP (R02331, EC 2.7.4.6). Catalysed by nucleoside-diphosphate kinase: ndk.

Pyrimidine deoxyribonucleotide biosynthesis, UDP => dTTP (module M00938, complete in this genome)
Step 1: UDP <=> dUDP. Reaction R02018 (nrdE, MIU77_17595, nrdF, MIU77_17695), as in step 7 of module M00053.
Step 2: dUDP <=> dUTP. Reaction R02331 (ndk), as in step 8 of module M00053.
Step 3: dUTP => dUMP. dUTP + H2O <=> dUMP + Diphosphate (R02100, EC 3.6.1.23). Catalysed by dUTP diphosphatase: dut (MIU77_11660).
Step 4: dUMP => dTMP. 5,10-Methylenetetrahydrofolate + dUMP + NADPH + H+ <=> Tetrahydrofolate + dTMP + NADP+ (R06613, EC 2.1.1.148). Catalysed by thymidylate synthase (FAD): thyX (MIU77_11940).
Step 5: dTMP => dTDP. ATP + dTMP <=> ADP + dTDP (R02094, EC 2.7.4.9). Catalysed by dTMP kinase: MIU77_13890.
Step 6: dTDP <=> dTTP. ATP + dTDP <=> ADP + dTTP (R02093, EC 2.7.4.6). Catalysed by nucleoside-diphosphate kinase: ndk.

Guanine ribonucleotide biosynthesis, IMP => GDP,GTP (module M00050, complete in this genome)
Step 1: IMP => Xanthosine 5'-phosphate. IMP + NAD+ + H2O <=> Xanthosine 5'-phosphate + NADH + H+ (R01130, EC 1.1.1.205). Catalysed by IMP dehydrogenase: guaB (MIU77_14610).
Step 2: Xanthosine 5'-phosphate => GMP. ATP + Xanthosine 5'-phosphate + Ammonia <=> AMP + Diphosphate + GMP (R01230, EC 6.3.5.2). Catalysed by GMP synthase (glutamine-hydrolysing): guaA (MIU77_14595). Alternatively: ATP + Xanthosine 5'-phosphate + L-Glutamine + H2O <=> AMP + Diphosphate + GMP + L-Glutamate (R01231, EC 6.3.5.2). Catalysed by GMP synthase (glutamine-hydrolysing): guaA.
Step 3: GMP <=> GDP. ATP + GMP <=> ADP + GDP (R00332, EC 2.7.4.8). Catalysed by guanylate kinase: gmk (MIU77_09745).
Step 4: GDP <=> GTP. ATP + GDP <=> ADP + GTP (R00330, EC 2.7.4.6). Catalysed by nucleoside-diphosphate kinase: ndk.

Adenine ribonucleotide biosynthesis, IMP => ADP,ATP (module M00049, complete in this genome)
Step 1: IMP => N6-(1,2-Dicarboxyethyl)-AMP. GTP + IMP + L-Aspartate <=> GDP + Orthophosphate + N6-(1,2-Dicarboxyethyl)-AMP (R01135, EC 6.3.4.4). Catalysed by adenylosuccinate synthase: MIU77_16925.
Step 2: N6-(1,2-Dicarboxyethyl)-AMP => AMP. N6-(1,2-Dicarboxyethyl)-AMP <=> Fumarate + AMP (R01083, EC 4.3.2.2). Catalysed by adenylosuccinate lyase: purB (MIU77_02695).
Step 3: AMP <=> ADP. Reaction R00127 or R00333.
Step 4: ADP <=> ATP. ATP + NDP <=> ADP + Nucleoside triphosphate (R00331, EC 2.7.4.6). Catalysed by nucleoside-diphosphate kinase: ndk.

Pyrimidine ribonucleotide biosynthesis, UMP => UDP/UTP,CDP/CTP (module M00052, partly present)
Step 1: UMP <=> UDP. ATP + UMP <=> ADP + UDP (R00158, EC 2.7.4.22). Catalysed by uridylate kinase: pyrH (MIU77_12405).
Step 2: UDP <=> UTP. ATP + UDP <=> ADP + UTP (R00156, EC 2.7.4.6). Catalysed by nucleoside-diphosphate kinase: ndk.
Step 3: UTP => CTP. Reaction R00571 or R00573.
Step 4: CTP <=> CDP. ATP + CDP <=> ADP + CTP (R00570, EC 2.7.4.6). Catalysed by nucleoside-diphosphate kinase: ndk.

Further reactions
* Adenosine => Inosine. Adenosine + H2O <=> Inosine + Ammonia (R01560, EC 3.5.4.4). Catalysed by purine-nucleoside/S-methyl-5'-thioadenosine phosphorylase / adenosine deaminase: pgeF (MIU77_07115).
* Inosine <=> Hypoxanthine. Inosine + Orthophosphate <=> Hypoxanthine + alpha-D-Ribose 1-phosphate (R01863, EC 2.4.2.1). Catalysed by purine-nucleoside/S-methyl-5'-thioadenosine phosphorylase / adenosine deaminase: pgeF.
* Guanosine <=> Guanine. Guanosine + Orthophosphate <=> Guanine + alpha-D-Ribose 1-phosphate (R02147, EC 2.4.2.1). Catalysed by purine-nucleoside/S-methyl-5'-thioadenosine phosphorylase / adenosine deaminase: pgeF.
* Adenine <=> AMP. AMP + Diphosphate <=> Adenine + 5-Phospho-alpha-D-ribose 1-diphosphate (R00190, EC 2.4.2.7). Catalysed by adenine phosphoribosyltransferase: MIU77_10020.
* Hypoxanthine => IMP. IMP + Diphosphate <=> Hypoxanthine + 5-Phospho-alpha-D-ribose 1-diphosphate (R01132, EC 2.4.2.8). Catalysed by hypoxanthine phosphoribosyltransferase: hpt (MIU77_01780).
* Guanine => GMP. GMP + Diphosphate <=> Guanine + 5-Phospho-alpha-D-ribose 1-diphosphate (R01229, EC 2.4.2.8). Catalysed by hypoxanthine phosphoribosyltransferase: hpt.
* dGMP <=> dGDP. ATP + dGMP <=> ADP + dGDP (R02090, EC 2.7.4.8). Catalysed by guanylate kinase: gmk.
* Uracil => UMP. UMP + Diphosphate <=> Uracil + 5-Phospho-alpha-D-ribose 1-diphosphate (R00966, EC 2.4.2.9). Catalysed by uracil phosphoribosyltransferase: upp (MIU77_14325); pyrimidine operon attenuation protein / uracil phosphoribosyltransferase: pyrR (MIU77_09790).
* CMP <=> CDP. ATP + CMP <=> ADP + CDP (R00512, EC 2.7.4.25). Catalysed by CMP/dCMP kinase: cmk (MIU77_05235).
* dUMP => dUDP. ATP + dUMP <=> ADP + dUDP (R02098, EC 2.7.4.9). Catalysed by dTMP kinase: MIU77_13890.
* dCMP <=> dCDP. ATP + dCMP <=> ADP + dCDP (R01665, EC 2.7.4.25). Catalysed by CMP/dCMP kinase: cmk.
* dCTP => dUTP. dCTP + H2O <=> dUTP + Ammonia (R02325, EC 3.5.4.13). Catalysed by dCTP deaminase: dcd (MIU77_17235).
* dTTP => dTMP. dTTP + H2O <=> dTMP + Diphosphate (R11323, EC 3.6.1.-). Catalysed by nucleoside triphosphate pyrophosphatase: MIU77_14135.
* Inosine => Hypoxanthine. Inosine + H2O <=> Hypoxanthine + D-Ribose (R01770, EC 3.2.2.1). Catalysed by purine nucleosidase: MIU77_14580.
* Adenosine <=> AMP. ATP + Adenosine <=> ADP + AMP (R00185, EC 2.7.1.20). Catalysed by adenosine kinase: MIU77_06865.
* Adenosine => Adenine. Adenosine + H2O <=> Adenine + D-Ribose (R01245, EC 3.2.2.1). Catalysed by purine nucleosidase: MIU77_14580.
* Adenosine <=> Adenine. Adenosine + Orthophosphate <=> Adenine + alpha-D-Ribose 1-phosphate (R01561, EC 2.4.2.1). Catalysed by purine-nucleoside/S-methyl-5'-thioadenosine phosphorylase / adenosine deaminase: pgeF.
* Xanthine => Xanthosine 5'-phosphate. Xanthosine 5'-phosphate + Diphosphate <=> Xanthine + 5-Phospho-alpha-D-ribose 1-diphosphate (R02142, EC 2.4.2.8). Catalysed by hypoxanthine phosphoribosyltransferase: hpt.
* Xanthosine => Xanthine. Xanthosine + H2O <=> Xanthine + D-Ribose (R02143, EC 3.2.2.1). Catalysed by purine nucleosidase: MIU77_14580.
* UTP => UMP. UTP + H2O <=> UMP + Diphosphate (R00662, EC 3.6.1.-). Catalysed by nucleoside triphosphate pyrophosphatase: MIU77_14135.
* CTP => CMP. CTP + H2O <=> CMP + Diphosphate (R00515, EC 3.6.1.-). Catalysed by nucleoside triphosphate pyrophosphatase: MIU77_14135.
* Guanosine => Guanine. Guanosine + H2O <=> Guanine + D-Ribose (R01677, EC 3.2.2.1). Catalysed by purine nucleosidase: MIU77_14580.
* dIDP <=> dITP. ATP + dIDP <=> ADP + dITP (R03530, EC 2.7.4.6). Catalysed by nucleoside-diphosphate kinase: ndk.
* IDP <=> ITP. ATP + IDP <=> ADP + ITP (R00722, EC 2.7.4.6). Catalysed by nucleoside-diphosphate kinase: ndk.

Modules complete in this genome
* Adenine ribonucleotide biosynthesis, IMP => ADP,ATP (M00049)
* Guanine ribonucleotide biosynthesis, IMP => GDP,GTP (M00050)
* Deoxyribonucleotide biosynthesis, ADP/GDP/CDP/UDP => dATP/dGTP/dCTP/dUTP (M00053)
* Pyrimidine deoxyribonucleotide biosynthesis, UDP => dTTP (M00938)
